One subsystem of AGORA2 Bacteroides vulgatus CL09T03C04, a genome-scale metabolic model of Bacteroides vulgatus CL09T03C04, version 2.01: 581 reactions (part 1 of 3).

1. (S)-propane-1,2-diol diffusion extracellular to periplasm
   (S)-propane-1,2-diol [extracellular space] ⇌ (S)-propane-1,2-diol [periplasm]

2. S-Propane-1,2-diol facilitated transport, periplasmatic
   (S)-propane-1,2-diol [periplasm] ⇌ (S)-propane-1,2-diol [cytosol]

3. 1-hydroxy S-ibuprofen-glucuronide diffusion extracellular to periplasm
   1-hydroxy S-ibuprofen-glucuronide [extracellular space] ⇌ 1-hydroxy S-ibuprofen-glucuronide [periplasm]

4. 1-hydroxy S-ibuprofen diffusion extracellular to periplasm
   1-hydroxy S-ibuprofen [extracellular space] ⇌ 1-hydroxy S-ibuprofen [periplasm]

5. 1-OH-midazolam-glucuronide diffusion extracellular to periplasm
   1-OH-midazolam-glucuronide [extracellular space] ⇌ 1-OH-midazolam-glucuronide [periplasm]

6. 1-OH-midazolam diffusion extracellular to periplasm
   1-OH-midazolam [extracellular space] ⇌ 1-OH-midazolam [periplasm]

7. meso-2,6-Diaminoheptanedioate diffusion extracellular to periplasm
   meso-2,6-Diaminoheptanedioate [extracellular space] ⇌ meso-2,6-Diaminoheptanedioate [periplasm]

8. M-diaminopimelic acid ABC transport, periplasmatic
   meso-2,6-Diaminoheptanedioate [periplasm] + ATP [cytosol] + H2O [cytosol] → meso-2,6-Diaminoheptanedioate [cytosol] + ADP [cytosol] + H+ [cytosol] + phosphate [cytosol]

9. 2-hydroxy-atorvastatin-acyl-glucuronide diffusion extracellular to periplasm
   2-hydroxy-atorvastatin-acyl-glucuronide [extracellular space] ⇌ 2-hydroxy-atorvastatin-acyl-glucuronide [periplasm]

10. 2-hydroxy-atorvastatin-acid / ortho-hydroxy-atorvastatin acid diffusion extracellular to periplasm
   2-hydroxy-atorvastatin-acid / ortho-hydroxy-atorvastatin acid [extracellular space] ⇌ 2-hydroxy-atorvastatin-acid / ortho-hydroxy-atorvastatin acid [periplasm]

11. 2-hydroxy-atorvastatin-lactone-glucuronide diffusion extracellular to periplasm
   2-hydroxy-atorvastatin-lactone-glucuronide [extracellular space] ⇌ 2-hydroxy-atorvastatin-lactone-glucuronide [periplasm]

12. 2-hydroxy-atorvastatin-lactone / ortho-hydroxy-atorvastatin lactone diffusion extracellular to periplasm
   2-hydroxy-atorvastatin-lactone / ortho-hydroxy-atorvastatin lactone [extracellular space] ⇌ 2-hydroxy-atorvastatin-lactone / ortho-hydroxy-atorvastatin lactone [periplasm]

13. 2-hydroxy S-ibuprofen-glucuronide diffusion extracellular to periplasm
   2-hydroxy S-ibuprofen-glucuronide [extracellular space] ⇌ 2-hydroxy S-ibuprofen-glucuronide [periplasm]

14. 2-hydroxy-S-ibuprofen diffusion extracellular to periplasm
   2-hydroxy-S-ibuprofen [extracellular space] ⇌ 2-hydroxy-S-ibuprofen [periplasm]

15. 2-Oxobutanoate diffusion extracellular to periplasm
   2-Oxobutanoate [extracellular space] ⇌ 2-Oxobutanoate [periplasm]

16. 2-Oxobutanoate transport via proton symport, reversible, periplasmatic
   2-Oxobutanoate [periplasm] + H+ [periplasm] ⇌ 2-Oxobutanoate [cytosol] + H+ [cytosol]

17. 2-Hydroxy Carbamazepine Glucuronide diffusion extracellular to periplasm
   2-Hydroxy Carbamazepine Glucuronide [extracellular space] ⇌ 2-Hydroxy Carbamazepine Glucuronide [periplasm]

18. 2-Hydroxycarbamazepine diffusion extracellular to periplasm
   2-Hydroxycarbamazepine [extracellular space] ⇌ 2-Hydroxycarbamazepine [periplasm]

19. 2-Hydroxymetronidazole Glucuronide diffusion extracellular to periplasm
   2-Hydroxymetronidazole Glucuronide [extracellular space] ⇌ 2-Hydroxymetronidazole Glucuronide [periplasm]

20. 2-Hydroxymetronidazole diffusion extracellular to periplasm
   2-Hydroxymetronidazole [extracellular space] ⇌ 2-Hydroxymetronidazole [periplasm]

21. 3-hydroxy S-ibuprofen-glucuronide diffusion extracellular to periplasm
   3-hydroxy S-ibuprofen-glucuronide [extracellular space] ⇌ 3-hydroxy S-ibuprofen-glucuronide [periplasm]

22. 3-hydroxy S-ibuprofen diffusion extracellular to periplasm
   3-hydroxy S-ibuprofen [extracellular space] ⇌ 3-hydroxy S-ibuprofen [periplasm]

23. 3-methoxy-acetaminophen diffusion extracellular to periplasm
   3-methoxy-acetaminophen [extracellular space] ⇌ 3-methoxy-acetaminophen [periplasm]

24. 3-Hydroxy Carbamazepine Glucuronide diffusion extracellular to periplasm
   3-Hydroxy Carbamazepine Glucuronide [extracellular space] ⇌ 3-Hydroxy Carbamazepine Glucuronide [periplasm]

25. 3-Hydroxycarbamazepine diffusion extracellular to periplasm
   3-Hydroxycarbamazepine [extracellular space] ⇌ 3-Hydroxycarbamazepine [periplasm]

26. 3-Hydroxydesloratadine Glucuronide diffusion extracellular to periplasm
   3-Hydroxydesloratadine Glucuronide [extracellular space] ⇌ 3-Hydroxydesloratadine Glucuronide [periplasm]

27. 3-Hydroxydesloratadine diffusion extracellular to periplasm
   3-Hydroxydesloratadine [extracellular space] ⇌ 3-Hydroxydesloratadine [periplasm]

28. 3-Hydroxy N-Desethylamiodarone Glucuronide (3-Hydroxy_MDEA_Glc) (M15) diffusion extracellular to periplasm
   3-Hydroxy N-Desethylamiodarone Glucuronide (3-Hydroxy_MDEA_Glc) (M15) [extracellular space] ⇌ 3-Hydroxy N-Desethylamiodarone Glucuronide (3-Hydroxy_MDEA_Glc) (M15) [periplasm]

29. 3-Hydroxy N-Desethylamiodarone (3-Hydroxy_MDEA) (M8) diffusion extracellular to periplasm
   3-Hydroxy N-Desethylamiodarone (3-Hydroxy_MDEA) (M8) [extracellular space] ⇌ 3-Hydroxy N-Desethylamiodarone (3-Hydroxy_MDEA) (M8) [periplasm]

30. 3-Hydroxymorphinan O-Glucuronide diffusion extracellular to periplasm
   3-Hydroxymorphinan O-Glucuronide [extracellular space] ⇌ 3-Hydroxymorphinan O-Glucuronide [periplasm]

31. 3-Hydroxymorphinan diffusion extracellular to periplasm
   3-Hydroxymorphinan [extracellular space] ⇌ 3-Hydroxymorphinan [periplasm]

32. 4-Aminobutanoate diffusion extracellular to periplasm
   4-Aminobutanoate [extracellular space] ⇌ 4-Aminobutanoate [periplasm]

33. Transport of 4-Aminobutyrate  via Proton Symport, Reversible, periplasmatic
   4-Aminobutanoate [periplasm] + H+ [periplasm] ⇌ 4-Aminobutanoate [cytosol] + H+ [cytosol]

34. 4-Dehydroxytempol 1-O-Glucuronide diffusion extracellular to periplasm
   4-Dehydroxytempol 1-O-Glucuronide [extracellular space] ⇌ 4-Dehydroxytempol 1-O-Glucuronide [periplasm]

35. 4-Dehydroxytempol diffusion extracellular to periplasm
   4-Dehydroxytempol [extracellular space] ⇌ 4-Dehydroxytempol [periplasm]

36. 4-OH-midazolam-glucuronide diffusion extracellular to periplasm
   4-OH-midazolam-glucuronide [extracellular space] ⇌ 4-OH-midazolam-glucuronide [periplasm]

37. 4-OH-midazolam diffusion extracellular to periplasm
   4-OH-midazolam [extracellular space] ⇌ 4-OH-midazolam [periplasm]

38. 4-Hydroxydiclofenac Glucuronide diffusion extracellular to periplasm
   4-Hydroxydiclofenac Glucuronide [extracellular space] ⇌ 4-Hydroxydiclofenac Glucuronide [periplasm]

39. 4-Hydroxydiclofenac diffusion extracellular to periplasm
   4-Hydroxydiclofenac [extracellular space] ⇌ 4-Hydroxydiclofenac [periplasm]

40. 4-Hydroxybenzyl Ketoprofen Glucuronide diffusion extracellular to periplasm
   4-Hydroxybenzyl Ketoprofen Glucuronide [extracellular space] ⇌ 4-Hydroxybenzyl Ketoprofen Glucuronide [periplasm]

41. 4-Hydroxybenzyl Ketoprofen diffusion extracellular to periplasm
   4-Hydroxybenzyl Ketoprofen [extracellular space] ⇌ 4-Hydroxybenzyl Ketoprofen [periplasm]

42. 4-Hydroxy Levamisole Glucuronide diffusion extracellular to periplasm
   4-Hydroxy Levamisole Glucuronide [extracellular space] ⇌ 4-Hydroxy Levamisole Glucuronide [periplasm]

43. 4-Hydroxy Levamisole (M1) diffusion extracellular to periplasm
   4-Hydroxy Levamisole (M1) [extracellular space] ⇌ 4-Hydroxy Levamisole (M1) [periplasm]

44. 4-Hydroxymethamphetamine Glucuronide diffusion extracellular to periplasm
   4-Hydroxymethamphetamine Glucuronide [extracellular space] ⇌ 4-Hydroxymethamphetamine Glucuronide [periplasm]

45. 4-Hydroxymethamphetamine diffusion extracellular to periplasm
   4-Hydroxymethamphetamine [extracellular space] ⇌ 4-Hydroxymethamphetamine [periplasm]

46. 4-Hydroxypropranolol Glucuronide diffusion extracellular to periplasm
   4-Hydroxypropranolol Glucuronide [extracellular space] ⇌ 4-Hydroxypropranolol Glucuronide [periplasm]

47. 4-Hydroxypropanolol diffusion extracellular to periplasm
   4-Hydroxypropanolol [extracellular space] ⇌ 4-Hydroxypropanolol [periplasm]

48. 4-Hydroxy Triazolam Glucuronide diffusion extracellular to periplasm
   4-Hydroxy Triazolam Glucuronide [extracellular space] ⇌ 4-Hydroxy Triazolam Glucuronide [periplasm]

49. 4-Hydroxytriazolam diffusion extracellular to periplasm
   4-Hydroxytriazolam [extracellular space] ⇌ 4-Hydroxytriazolam [periplasm]

50. 4-Hydroxyvoriconazole Glucuronide diffusion extracellular to periplasm
   4-Hydroxyvoriconazole Glucuronide [extracellular space] ⇌ 4-Hydroxyvoriconazole Glucuronide [periplasm]

51. 4-Hydroxyvoriconazole diffusion extracellular to periplasm
   4-Hydroxyvoriconazole [extracellular space] ⇌ 4-Hydroxyvoriconazole [periplasm]

52. 5-hydroxy-fluvastatin-glucuronide diffusion extracellular to periplasm
   5-hydroxy-fluvastatin-glucuronide [extracellular space] ⇌ 5-hydroxy-fluvastatin-glucuronide [periplasm]

53. 5-hydroxy-fluvastatin diffusion extracellular to periplasm
   5-hydroxy-fluvastatin [extracellular space] ⇌ 5-hydroxy-fluvastatin [periplasm]

54. 5-Hydroxy-Sulfapyridine-O-Glucuronide diffusion extracellular to periplasm
   5-Hydroxy-Sulfapyridine-O-Glucuronide [extracellular space] ⇌ 5-Hydroxy-Sulfapyridine-O-Glucuronide [periplasm]

55. 5-Hydroxy-Sulfapyridine diffusion extracellular to periplasm
   5-Hydroxy-Sulfapyridine [extracellular space] ⇌ 5-Hydroxy-Sulfapyridine [periplasm]

56. 6-beta-OH-gliclazide-glucuronide diffusion extracellular to periplasm
   6-beta-OH-gliclazide-glucuronide [extracellular space] ⇌ 6-beta-OH-gliclazide-glucuronide [periplasm]

57. 6-beta-OH-gliclazide diffusion extracellular to periplasm
   6-beta-OH-gliclazide [extracellular space] ⇌ 6-beta-OH-gliclazide [periplasm]

58. 6-hydroxy-fluvastatin-glucuronide diffusion extracellular to periplasm
   6-hydroxy-fluvastatin-glucuronide [extracellular space] ⇌ 6-hydroxy-fluvastatin-glucuronide [periplasm]

59. 6-hydroxy-fluvastatin diffusion extracellular to periplasm
   6-hydroxy-fluvastatin [extracellular space] ⇌ 6-hydroxy-fluvastatin [periplasm]

60. 7-Aminoclonazepam diffusion extracellular to periplasm
   7-Aminoclonazepam [extracellular space] ⇌ 7-Aminoclonazepam [periplasm]

61. 7-Aminoclonazepam transport, reversible, hypothetical reaction, periplasmatic
   7-Aminoclonazepam [periplasm] ⇌ 7-Aminoclonazepam [cytosol]

62. 7-beta-OH-gliclazide-glucuronide diffusion extracellular to periplasm
   7-beta-OH-gliclazide-glucuronide [extracellular space] ⇌ 7-beta-OH-gliclazide-glucuronide [periplasm]

63. 7-beta-OH-gliclazide diffusion extracellular to periplasm
   7-beta-OH-gliclazide [extracellular space] ⇌ 7-beta-OH-gliclazide [periplasm]

64. 7-hydroxy-Efavirenz Glucuronide diffusion extracellular to periplasm
   7-hydroxy-Efavirenz Glucuronide [extracellular space] ⇌ 7-hydroxy-Efavirenz Glucuronide [periplasm]

65. 7-hydroxy-Efavirenz diffusion extracellular to periplasm
   7-hydroxy-Efavirenz [extracellular space] ⇌ 7-hydroxy-Efavirenz [periplasm]

66. 8,14-Dihydroxyefavirenz Glucuronide diffusion extracellular to periplasm
   8,14-Dihydroxyefavirenz Glucuronide [extracellular space] ⇌ 8,14-Dihydroxyefavirenz Glucuronide [periplasm]

67. 8,14-Dihydroxyefavirenz diffusion extracellular to periplasm
   8,14-Dihydroxyefavirenz [extracellular space] ⇌ 8,14-Dihydroxyefavirenz [periplasm]

68. 8-hydroxy-Efavirenz Glucuronide diffusion extracellular to periplasm
   8-hydroxy-Efavirenz Glucuronide [extracellular space] ⇌ 8-hydroxy-Efavirenz Glucuronide [periplasm]

69. 8-hydroxy-Efavirenz diffusion extracellular to periplasm
   8-hydroxy-Efavirenz [extracellular space] ⇌ 8-hydroxy-Efavirenz [periplasm]

70. N-acetyl-D-galactosamine diffusion extracellular to periplasm
   N-acetyl-D-galactosamine [extracellular space] ⇌ N-acetyl-D-galactosamine [periplasm]

71. N-acetylgalactosamine reversible transport via proton symport, periplasmatic
   N-acetyl-D-galactosamine [periplasm] + H+ [periplasm] ⇌ N-acetyl-D-galactosamine [cytosol] + H+ [cytosol]

72. N-acetyl-D-glucosamine diffusion extracellular to periplasm
   N-acetyl-D-glucosamine [extracellular space] ⇌ N-acetyl-D-glucosamine [periplasm]

73. acgam[c] transport via proton symport, periplasmatic
   N-acetyl-D-glucosamine [periplasm] + H+ [periplasm] ⇌ N-acetyl-D-glucosamine [cytosol] + H+ [cytosol]

74. Acetaminophen glucuronide diffusion extracellular to periplasm
   Acetaminophen glucuronide [extracellular space] ⇌ Acetaminophen glucuronide [periplasm]

75. Acetaminophen Glucuronide diffusion extracellular to periplasm
   Acetaminophen Glucuronide [extracellular space] ⇌ Acetaminophen Glucuronide [periplasm]

76. acetaminophen/ paracetamol diffusion extracellular to periplasm
   acetaminophen/ paracetamol [extracellular space] ⇌ acetaminophen/ paracetamol [periplasm]

77. N-acetylneuraminate diffusion extracellular to periplasm
   N-acetylneuraminate [extracellular space] ⇌ N-acetylneuraminate [periplasm]

78. N-acetylneuraminic acid uptake via ABC transporter, periplasmatic
   N-acetylneuraminate [periplasm] + ATP [cytosol] + H2O [cytosol] → N-acetylneuraminate [cytosol] + ADP [cytosol] + H+ [cytosol] + phosphate [cytosol]

79. Acetyl 4-Aminobenzoylglycine Glucuronide diffusion extracellular to periplasm
   Acetyl 4-Aminobenzoylglycine Glucuronide [extracellular space] ⇌ Acetyl 4-Aminobenzoylglycine Glucuronide [periplasm]

80. Acetyl 4-Aminobenzoylglycine diffusion extracellular to periplasm
   Acetyl 4-Aminobenzoylglycine [extracellular space] ⇌ Acetyl 4-Aminobenzoylglycine [periplasm]

81. acetate diffusion extracellular to periplasm
   Acetate [extracellular space] ⇌ Acetate [periplasm]

82. acetate transporter, periplasmatic
   Acetate [periplasm] ⇌ Acetate [cytosol]

83. Adenosine diffusion extracellular to periplasm
   Adenosine [extracellular space] ⇌ Adenosine [periplasm]

84. Adenosine Transport Cnt3, periplasmatic
   Adenosine [periplasm] + H+ [periplasm] ⇌ Adenosine [cytosol] + H+ [cytosol]

85. Adenosylcobalamin diffusion extracellular to periplasm
   Adenosylcobalamin [extracellular space] ⇌ Adenosylcobalamin [periplasm]

86. Adenosylcobalamin transport via ABC system, periplasmatic
   Adenosylcobalamin [periplasm] + ATP [cytosol] + H2O [cytosol] → Adenosylcobalamin [cytosol] + ADP [cytosol] + H+ [cytosol] + phosphate [cytosol]

87. 4-Hydroxyalprazolam Glucuronide diffusion extracellular to periplasm
   4-Hydroxyalprazolam Glucuronide [extracellular space] ⇌ 4-Hydroxyalprazolam Glucuronide [periplasm]

88. 4-Hydroxyalprazolam diffusion extracellular to periplasm
   4-Hydroxyalprazolam [extracellular space] ⇌ 4-Hydroxyalprazolam [periplasm]

89. Alpha-Hydroxyalprazolam Glucuronide diffusion extracellular to periplasm
   Alpha-Hydroxyalprazolam Glucuronide [extracellular space] ⇌ Alpha-Hydroxyalprazolam Glucuronide [periplasm]

90. Alpha-Hydroxyalprazolam diffusion extracellular to periplasm
   Alpha-Hydroxyalprazolam [extracellular space] ⇌ Alpha-Hydroxyalprazolam [periplasm]

91. Desmethylalfentanil Glucuronide (AM14 Glucuronide) diffusion extracellular to periplasm
   Desmethylalfentanil Glucuronide (AM14 Glucuronide) [extracellular space] ⇌ Desmethylalfentanil Glucuronide (AM14 Glucuronide) [periplasm]

92. Desmethylalfentanil (AM14) diffusion extracellular to periplasm
   Desmethylalfentanil (AM14) [extracellular space] ⇌ Desmethylalfentanil (AM14) [periplasm]

93. AM1c (cyclosporine) diffusion extracellular to periplasm
   AM1c (cyclosporine) [extracellular space] ⇌ AM1c (cyclosporine) [periplasm]

94. AM1c-glucuronide (cyclosporine) diffusion extracellular to periplasm
   AM1c-glucuronide (cyclosporine) [extracellular space] ⇌ AM1c-glucuronide (cyclosporine) [periplasm]

95. N-(4-Hydroxyphenyl)Propanamide Glucuronide (AM5 Glucuronide) diffusion extracellular to periplasm
   N-(4-Hydroxyphenyl)Propanamide Glucuronide (AM5 Glucuronide) [extracellular space] ⇌ N-(4-Hydroxyphenyl)Propanamide Glucuronide (AM5 Glucuronide) [periplasm]

96. N-(4-Hydroxyphenyl)Propanamide (AM5) diffusion extracellular to periplasm
   N-(4-Hydroxyphenyl)Propanamide (AM5) [extracellular space] ⇌ N-(4-Hydroxyphenyl)Propanamide (AM5) [periplasm]

97. Desmethylnoralfentanil Glucuronide (AM6 Glucuronide) diffusion extracellular to periplasm
   Desmethylnoralfentanil Glucuronide (AM6 Glucuronide) [extracellular space] ⇌ Desmethylnoralfentanil Glucuronide (AM6 Glucuronide) [periplasm]

98. Desmethylnoralfentanil (AM6) diffusion extracellular to periplasm
   Desmethylnoralfentanil (AM6) [extracellular space] ⇌ Desmethylnoralfentanil (AM6) [periplasm]

99. Carboxylamiodarone Glucuronide (M19) diffusion extracellular to periplasm
   Carboxylamiodarone Glucuronide (M19) [extracellular space] ⇌ Carboxylamiodarone Glucuronide (M19) [periplasm]

100. Carboxylamiodarone (M12) diffusion extracellular to periplasm
   Carboxylamiodarone (M12) [extracellular space] ⇌ Carboxylamiodarone (M12) [periplasm]

101. Amiodarone Glucuronide (M16) diffusion extracellular to periplasm
   Amiodarone Glucuronide (M16) [extracellular space] ⇌ Amiodarone Glucuronide (M16) [periplasm]

102. Amiodarone diffusion extracellular to periplasm
   Amiodarone [extracellular space] ⇌ Amiodarone [periplasm]

103. Amantadine M6 Glucuronide diffusion extracellular to periplasm
   Amantadine M6 Glucuronide [extracellular space] ⇌ Amantadine M6 Glucuronide [periplasm]

104. Oxidation Product Of M3 M6 diffusion extracellular to periplasm
   Oxidation Product Of M3 M6 [extracellular space] ⇌ Oxidation Product Of M3 M6 [periplasm]

105. 4-Aminobenzoylglycine Glucuronide diffusion extracellular to periplasm
   4-Aminobenzoylglycine Glucuronide [extracellular space] ⇌ 4-Aminobenzoylglycine Glucuronide [periplasm]

106. 4-Aminobenzoylglycine diffusion extracellular to periplasm
   4-Aminobenzoylglycine [extracellular space] ⇌ 4-Aminobenzoylglycine [periplasm]

107. Amylopectin, 900 repeat units diffusion extracellular to periplasm
   Amylopectin, 900 repeat units [extracellular space] ⇌ Amylopectin, 900 repeat units [periplasm]

108. amylose (n=300 repeat units, alpha-1,4-glc) diffusion extracellular to periplasm
   amylose (n=300 repeat units, alpha-1,4-glc) [extracellular space] ⇌ amylose (n=300 repeat units, alpha-1,4-glc) [periplasm]

109. 7-Amino Nitrozepam diffusion extracellular to periplasm
   7-Amino Nitrozepam [extracellular space] ⇌ 7-Amino Nitrozepam [periplasm]

110. 7-Amino Nitrozepam transport, reversible, hypothetical reaction, periplasmatic
   7-Amino Nitrozepam [periplasm] ⇌ 7-Amino Nitrozepam [cytosol]

111. Arabinoxylan, 30 xyl_D, 18 arab_L, 3 gal, 3 glc_D diffusion extracellular to periplasm
   Arabinoxylan [extracellular space] ⇌ Arabinoxylan [periplasm]

112. Arabinotriose diffusion extracellular to periplasm
   Arabinotriose [extracellular space] ⇌ Arabinotriose [periplasm]

113. L-arabinose diffusion extracellular to periplasm
   L-arabinose [extracellular space] ⇌ L-arabinose [periplasm]

114. L-arabinose transport via ABC system, periplasmatic, EC 3.6.3.17
   L-arabinose [periplasm] + ATP [cytosol] + H2O [cytosol] → ADP [cytosol] + L-arabinose [cytosol] + H+ [cytosol] + phosphate [cytosol]

115. Arsenobetaine diffusion extracellular to periplasm
   Arsenobetaine [extracellular space] ⇌ Arsenobetaine [periplasm]

116. arsenobetaine transport in via ABC system, periplasmatic
   Arsenobetaine [periplasm] + ATP [cytosol] + H2O [cytosol] → ADP [cytosol] + Arsenobetaine [cytosol] + H+ [cytosol] + phosphate [cytosol]

117. atorvastatin-acid diffusion extracellular to periplasm
   atorvastatin-acid [extracellular space] ⇌ atorvastatin-acid [periplasm]

118. atorvastatin-acyl-glucuronide / G2 diffusion extracellular to periplasm
   atorvastatin-acyl-glucuronide / G2 [extracellular space] ⇌ atorvastatin-acyl-glucuronide / G2 [periplasm]

119. atorvastatin-ether-glucuronide -G1 diffusion extracellular to periplasm
   atorvastatin-ether-glucuronide -G1 [extracellular space] ⇌ atorvastatin-ether-glucuronide -G1 [periplasm]

120. atorvastatin-lactone-ether-glucuronide / G3 diffusion extracellular to periplasm
   atorvastatin-lactone-ether-glucuronide / G3 [extracellular space] ⇌ atorvastatin-lactone-ether-glucuronide / G3 [periplasm]

121. atorvastatin-lactone diffusion extracellular to periplasm
   atorvastatin-lactone [extracellular space] ⇌ atorvastatin-lactone [periplasm]

122. Bis-(P-Hydroxy-Phenyl)-Pyridyl-2-Methane Glucuronide diffusion extracellular to periplasm
   Bis-(P-Hydroxy-Phenyl)-Pyridyl-2-Methane Glucuronide [extracellular space] ⇌ Bis-(P-Hydroxy-Phenyl)-Pyridyl-2-Methane Glucuronide [periplasm]

123. (Bis-(P-Hydroxyphenyl)-Pyridyl-2-Methane diffusion extracellular to periplasm
   (Bis-(P-Hydroxyphenyl)-Pyridyl-2-Methane [extracellular space] ⇌ (Bis-(P-Hydroxyphenyl)-Pyridyl-2-Methane [periplasm]

124. BILR 355 diffusion extracellular to periplasm
   BILR 355 [extracellular space] ⇌ BILR 355 [periplasm]

125. BILR M10 diffusion extracellular to periplasm
   BILR M10 [extracellular space] ⇌ BILR M10 [periplasm]

126. BILR M12 diffusion extracellular to periplasm
   BILR M12 [extracellular space] ⇌ BILR M12 [periplasm]

127. BILR M14 diffusion extracellular to periplasm
   BILR M14 [extracellular space] ⇌ BILR M14 [periplasm]

128. BILR M15 diffusion extracellular to periplasm
   BILR M15 [extracellular space] ⇌ BILR M15 [periplasm]

129. BILR M16 diffusion extracellular to periplasm
   BILR M16 [extracellular space] ⇌ BILR M16 [periplasm]

130. BILR M7 diffusion extracellular to periplasm
   BILR M7 [extracellular space] ⇌ BILR M7 [periplasm]

131. Brivudine diffusion extracellular to periplasm
   Brivudine [extracellular space] ⇌ Brivudine [periplasm]

132. Brivudine transport in via proton symport, periplasmatic
   Brivudine [periplasm] + H+ [periplasm] → Brivudine [cytosol] + H+ [cytosol]

133. Bosentan Glucuronide diffusion extracellular to periplasm
   Bosentan Glucuronide [extracellular space] ⇌ Bosentan Glucuronide [periplasm]

134. Bosentan diffusion extracellular to periplasm
   Bosentan [extracellular space] ⇌ Bosentan [periplasm]

135. (E)-5-(2-Bromovinyl)Uracil export, periplasmatic
   (E)-5-(2-Bromovinyl)Uracil [cytosol] → (E)-5-(2-Bromovinyl)Uracil [periplasm]

136. (E)-5-(2-Bromovinyl)Uracil diffusion extracellular to periplasm
   (E)-5-(2-Bromovinyl)Uracil [extracellular space] ⇌ (E)-5-(2-Bromovinyl)Uracil [periplasm]

137. Benzamide transport via proton symport, periplasm
   Benzamide [periplasm] + H+ [periplasm] ⇌ Benzamide [cytosol] + H+ [cytosol]

138. Benzoic Acid Glucuronide diffusion extracellular to periplasm
   Benzoic Acid Glucuronide [extracellular space] ⇌ Benzoic Acid Glucuronide [periplasm]

139. beta-glucuronidase reaction product export Benzoate, periplasmatic
   benzoate [cytosol] → benzoate [periplasm]

140. benzoate diffusion extracellular to periplasm
   benzoate [extracellular space] ⇌ benzoate [periplasm]

141. chenodeoxycholate diffusion extracellular to periplasm
   chenodeoxycholate [extracellular space] ⇌ chenodeoxycholate [periplasm]

142. Bile acid transport, chenodeoxycholate, periplasmatic
   chenodeoxycholate [periplasm] + H+ [periplasm] ⇌ chenodeoxycholate [cytosol] + H+ [cytosol]

143. calcium(2+) diffusion extracellular to periplasm, EC 3.6.3.8
   calcium(2+) [extracellular space] ⇌ calcium(2+) [periplasm]

144. Calcium transport via proton antiport, irreversible, periplasmatic
   calcium(2+) [periplasm] + H+ [cytosol] → calcium(2+) [cytosol] + H+ [periplasm]

145. S-carboxy ibuprofen glucuronide diffusion extracellular to periplasm
   S-carboxy ibuprofen glucuronide [extracellular space] ⇌ S-carboxy ibuprofen glucuronide [periplasm]

146. S-carboxy ibuprofen diffusion extracellular to periplasm
   S-carboxy ibuprofen [extracellular space] ⇌ S-carboxy ibuprofen [periplasm]

147. Cob(I)alamin diffusion extracellular to periplasm
   Cob(I)alamin [extracellular space] ⇌ Cob(I)alamin [periplasm]

148. Cob(1)alamin transport via ABC system, periplasmatic, EC 3.6.3.33
   ATP [cytosol] + Cob(I)alamin [periplasm] + H2O [cytosol] → ADP [cytosol] + Cob(I)alamin [cytosol] + H+ [cytosol] + phosphate [cytosol]

149. Cob(II)alamin diffusion extracellular to periplasm
   Cob(II)alamin [extracellular space] ⇌ Cob(II)alamin [periplasm]

150. Cob(II)alamin transport via ABC system, periplasmatic
   ATP [cytosol] + Cob(II)alamin [periplasm] + H2O [cytosol] → ADP [cytosol] + Cob(II)alamin [cytosol] + H+ [cytosol] + phosphate [cytosol]

151. Carbamazepine Glucuronide diffusion extracellular to periplasm
   Carbamazepine Glucuronide [extracellular space] ⇌ Carbamazepine Glucuronide [periplasm]

152. Carbamazepine diffusion extracellular to periplasm
   Carbamazepine [extracellular space] ⇌ Carbamazepine [periplasm]

153. cadmium transport out via ABC system, periplasmatic
   ATP [cytosol] + Cadmium [cytosol] + H2O [cytosol] → ADP [cytosol] + Cadmium [periplasm] + H+ [cytosol] + phosphate [cytosol]

154. Cadmium diffusion extracellular to periplasm
   Cadmium [extracellular space] ⇌ Cadmium [periplasm]

155. CD6168 Glucuronide diffusion extracellular to periplasm
   CD6168 Glucuronide [extracellular space] ⇌ CD6168 Glucuronide [periplasm]

156. CD6168 diffusion extracellular to periplasm
   CD6168 [extracellular space] ⇌ CD6168 [periplasm]

157. Chloramphenicol 3-Glucuronide diffusion extracellular to periplasm
   Chloramphenicol 3-Glucuronide [extracellular space] ⇌ Chloramphenicol 3-Glucuronide [periplasm]

158. Chloramphenicol diffusion extracellular to periplasm
   Chloramphenicol [extracellular space] ⇌ Chloramphenicol [periplasm]

159. Chloramphenicol transport, reversible, hypothetical reaction, periplasmatic
   Chloramphenicol [periplasm] ⇌ Chloramphenicol [cytosol]

160. Cholate diffusion extracellular to periplasm
   Cholate [extracellular space] ⇌ Cholate [periplasm]

161. Bile acid transport, cholate, periplasmatic
   Cholate [periplasm] + H+ [periplasm] ⇌ Cholate [cytosol] + H+ [cytosol]

162. Carboxycelecoxib Glucuronide diffusion extracellular to periplasm
   Carboxycelecoxib Glucuronide [extracellular space] ⇌ Carboxycelecoxib Glucuronide [periplasm]

163. Carboxycelecoxib diffusion extracellular to periplasm
   Carboxycelecoxib [extracellular space] ⇌ Carboxycelecoxib [periplasm]

164. Celecoxib Glucuronide diffusion extracellular to periplasm
   Celecoxib Glucuronide [extracellular space] ⇌ Celecoxib Glucuronide [periplasm]

165. Celecoxib diffusion extracellular to periplasm
   Celecoxib [extracellular space] ⇌ Celecoxib [periplasm]

166. Clopidogrel Carboxylic Acid diffusion extracellular to periplasm
   Clopidogrel Carboxylic Acid [extracellular space] ⇌ Clopidogrel Carboxylic Acid [periplasm]

167. Clopidogrel Acyl-Beta-D-Glucuronide diffusion extracellular to periplasm
   Clopidogrel Acyl-Beta-D-Glucuronide [extracellular space] ⇌ Clopidogrel Acyl-Beta-D-Glucuronide [periplasm]

168. Chloride diffusion extracellular to periplasm
   Chloride [extracellular space] ⇌ Chloride [periplasm]

169. Major Facilitator(MFS) TCDB:2.A.1.14.6, periplasmatic
   Chloride [periplasm] ⇌ Chloride [cytosol]

170. carbon dioxide diffusion extracellular to periplasm
   CO2 [extracellular space] ⇌ CO2 [periplasm]

171. CO2 Transporter via Diffusion, periplasmatic
   CO2 [periplasm] ⇌ CO2 [cytosol]

172. Co2+ diffusion extracellular to periplasm
   Co2+ [extracellular space] ⇌ Co2+ [periplasm]

173. cobalt transport in/out via permease (no H+), periplasmatic
   Co2+ [cytosol] ⇌ Co2+ [periplasm]

174. Core 2 diffusion extracellular to periplasm
   Core 2 [extracellular space] ⇌ Core 2 [periplasm]

175. Core 3 diffusion extracellular to periplasm
   Core 3 [extracellular space] ⇌ Core 3 [periplasm]

176. Core 4 diffusion extracellular to periplasm
   Core 4 [extracellular space] ⇌ Core 4 [periplasm]

177. Core 5 diffusion extracellular to periplasm
   Core 5 [extracellular space] ⇌ Core 5 [periplasm]

178. Core 6 diffusion extracellular to periplasm
   Core 6 [extracellular space] ⇌ Core 6 [periplasm]

179. Core 7 diffusion extracellular to periplasm
   Core 7 [extracellular space] ⇌ Core 7 [periplasm]

180. Core 8 diffusion extracellular to periplasm
   Core 8 [extracellular space] ⇌ Core 8 [periplasm]

181. chromate transport out via proton antiport, periplasmatic
   chromate [cytosol] + H+ [periplasm] ⇌ chromate [periplasm] + H+ [cytosol]

182. chromate diffusion extracellular to periplasm
   chromate [extracellular space] ⇌ chromate [periplasm]

183. cerivastatin-M1 diffusion extracellular to periplasm
   cerivastatin-M1 [extracellular space] ⇌ cerivastatin-M1 [periplasm]

184. cerivastatin-M23 diffusion extracellular to periplasm
   cerivastatin-M23 [extracellular space] ⇌ cerivastatin-M23 [periplasm]

185. crotonobetaine diffusion extracellular to periplasm
   crotonobetaine [extracellular space] ⇌ crotonobetaine [periplasm]

186. Crotono-betaine ABC transport, periplasmatic
   ATP [cytosol] + crotonobetaine [periplasm] + H2O [cytosol] → ADP [cytosol] + crotonobetaine [cytosol] + H+ [cytosol] + phosphate [cytosol]

187. Cu2+ diffusion extracellular to periplasm
   Cu2+ [extracellular space] ⇌ Cu2+ [periplasm]

188. Copper transport via ABC system, periplasmatic
   ATP [cytosol] + Cu2+ [periplasm] + H2O [cytosol] → ADP [cytosol] + Cu2+ [cytosol] + H+ [cytosol] + phosphate [cytosol]

189. Copper export via ATPase, periplasmatic
   ATP [cytosol] + Cu2+ [cytosol] + H2O [cytosol] → ADP [cytosol] + Cu2+ [periplasm] + H+ [cytosol] + phosphate [cytosol]

190. cerivastatin-M1-glucuronide diffusion extracellular to periplasm
   cerivastatin-M1-glucuronide [extracellular space] ⇌ cerivastatin-M1-glucuronide [periplasm]

191. cerivastatin-M23-glucuronide diffusion extracellular to periplasm
   cerivastatin-M23-glucuronide [extracellular space] ⇌ cerivastatin-M23-glucuronide [periplasm]

192. Clonazepam diffusion extracellular to periplasm
   Clonazepam [extracellular space] ⇌ Clonazepam [periplasm]

Subsystem: Transport, periplasmatic